Cardiolipin Biosynthesis CL(15:0/a-17:0/19:0/23:0) (SMP0300677)

Organism: Mus musculus
Category: Metabolite Pathway / Metabolic

Description
Cardiolipin (CL) is an important component of the inner mitochondrial membrane where it constitutes about 20% of the total lipid composition. It is essential for the optimal function of numerous enzymes that are involved in mitochondrial energy metabolism (Wikipedia). Cardiolipin biosynthesis occurs mainly in the mitochondria, but there also exists an alternative synthesis route for CDP-diacylglycerol that takes place in the endoplasmic reticulum. This second route may supplement this pathway. All membrane-localized enzymes are coloured dark green in the image. First, dihydroxyacetone phosphate (or glycerone phosphate) from glycolysis is used by the cytosolic enzyme glycerol-3-phosphate dehydrogenase [NAD(+)] to synthesize sn-glycerol 3-phosphate. Second, the mitochondrial outer membrane enzyme glycerol-3-phosphate acyltransferase esterifies an acyl-group to the sn-1 position of sn-glycerol 3-phosphate to form 1-acyl-sn-glycerol 3-phosphate (lysophosphatidic acid or LPA). Third, the enzyme 1-acyl-sn-glycerol-3-phosphate acyltransferase converts LPA into phosphatidic acid (PA or 1,2-diacyl-sn-glycerol 3-phosphate) by esterifying an acyl-group to the sn-2 position of the glycerol backbone. PA is then transferred to the inner mitochondrial membrane to continue cardiolipin synthesis. Fourth, magnesium-dependent phosphatidate cytidylyltransferase catalyzes the conversion of PA into CDP-diacylglycerol. Fifth, CDP-diacylglycerol--glycerol-3-phosphate 3-phosphatidyltransferase synthesizes phosphatidylglycerophosphate (PGP). Sixth, phosphatidylglycerophosphatase and protein-tyrosine phosphatase dephosphorylates PGP to form phosphatidylglycerol (PG). Last, cardiolipin synthase catalyzes the synthesis of cardiolipin by transferring a phosphatidyl group from a second CDP-diacylglycerol to PG. It requires a divalent metal cation cofactor.

Reactions among these elements
1. Dihydroxyacetone phosphate + NADH => Glycerol 3-phosphate + NAD; catalyst: Glycerol-3-phosphate dehydrogenase [NAD(+)], cytoplasmic (Gpd1)
2. CDP-DG(15:0/15:0) + Glycerol 3-phosphate => PGP(15:0/15:0) + Cytidine monophosphate; catalyst: CDP-diacylglycerol--glycerol-3-phosphate 3-phosphatidyltransferase, mitochondrial

Proteins
Glycerol-3-phosphate dehydrogenase [NAD(+)], cytoplasmic (Gpd1, P13707); Glycerol-3-phosphate dehydrogenase [NAD(+)], cytoplasmic (Gpd1, Q5DTS5); 1-Acyl-sn-glycerol-3-phosphate acyltransferase epsilon (Agpat5, Q9D1E8); 1-acyl-sn-glycerol-3-phosphate acyltransferase epsilon (Agpat5, Q8CGN6); Phosphatidate cytidylyltransferase 2 (Cds2, Q99L43); Phosphatidate cytidylyltransferase 2 (Cds2, Q6NSU1); CDP-diacylglycerol--glycerol-3-phosphate 3-phosphatidyltransferase, mitochondrial (Pgs1, Q8BHF7); CDP-diacylglycerol--glycerol-3-phosphate 3-phosphatidyltransferase, mitochondrial (Pgs1, Q8R4R7); Phosphatidylglycerophosphatase and protein-tyrosine phosphatase 1 (Ptpmt1, Q66GT5); Phosphatidylglycerophosphatase and protein-tyrosine phosphatase 1 (Ptpmt1, Q9D622); Glycerol-3-phosphate acyltransferase; Cardiolipin synthase

Genes in the diagram
Gpam, Crls1

Metabolites
CDP-DG(15:0/15:0); Coenzyme A; Cytidine monophosphate; Cytidine triphosphate; Dihydroxyacetone phosphate; Glycerol 3-phosphate; Hydrogen Ion; LysoPA(15:0/0:0); NAD; NADH; Oleoyl-CoA; PA(15:0/15:0); PG(16:0/16:0); PGP(15:0/15:0); Phosphate; Pyrophosphate; Tetradecanoyl-CoA ; Water

References
PMID 3027100, PMID 3755721, PMID 3015943, PMID 1721057, PMID 16682971, PMID 16141072